A KEGG organism pathway
Organism: Streptococcus pneumoniae CGSP14 (serotype 14) (Prokaryotes > Bacteria > Bacilli > Streptococcus)
Derived from the reference map by orthology, which does not show that the pathway is active here.

Reaction sequence 1
(1) 5-Phospho-alpha-D-ribose 1-diphosphate + L-Glutamine => 5-Phosphoribosylamine. 5-Phosphoribosylamine + Diphosphate + L-Glutamate <=> L-Glutamine + 5-Phospho-alpha-D-ribose 1-diphosphate + H2O (R01072, EC 2.4.2.14). Catalysed by amidophosphoribosyltransferase: purF (SPCG_0048).
(2) 5-Phosphoribosylamine => 5'-Phosphoribosylglycinamide. ATP + 5-Phosphoribosylamine + Glycine <=> ADP + Orthophosphate + 5'-Phosphoribosylglycinamide (R04144, EC 6.3.4.13). Catalysed by phosphoribosylamine---glycine ligase: purD (SPCG_0053).
(3) 5'-Phosphoribosylglycinamide => 5'-Phosphoribosyl-N-formylglycinamide. 10-Formyltetrahydrofolate + 5'-Phosphoribosylglycinamide <=> Tetrahydrofolate + 5'-Phosphoribosyl-N-formylglycinamide (R04325, EC 2.1.2.2). Catalysed by phosphoribosylglycinamide formyltransferase 1: purN (SPCG_0050).
(4) 5'-Phosphoribosyl-N-formylglycinamide => 2-(Formamido)-N1-(5'-phosphoribosyl)acetamidine. ATP + 5'-Phosphoribosyl-N-formylglycinamide + L-Glutamine + H2O <=> ADP + Orthophosphate + 2-(Formamido)-N1-(5'-phosphoribosyl)acetamidine + L-Glutamate (R04463, EC 6.3.5.3). Catalysed by phosphoribosylformylglycinamidine synthase: purL (SPCG_0047).
(5) 2-(Formamido)-N1-(5'-phosphoribosyl)acetamidine => Aminoimidazole ribotide. ATP + 2-(Formamido)-N1-(5'-phosphoribosyl)acetamidine <=> ADP + Orthophosphate + Aminoimidazole ribotide (R04208, EC 6.3.3.1). Catalysed by phosphoribosylformylglycinamidine cyclo-ligase: purM (SPCG_0049).
(6) Aminoimidazole ribotide => 5-Carboxyamino-1-(5-phospho-D-ribosyl)imidazole. ATP + Aminoimidazole ribotide + HCO3- <=> ADP + Orthophosphate + 5-Carboxyamino-1-(5-phospho-D-ribosyl)imidazole (R07404, EC 6.3.4.18). Catalysed by 5-(carboxyamino)imidazole ribonucleotide synthase: purK (SPCG_0056).
(7) 5-Carboxyamino-1-(5-phospho-D-ribosyl)imidazole <=> 1-(5-Phospho-D-ribosyl)-5-amino-4-imidazolecarboxylate (R07405, EC 5.4.99.18). Catalysed by 5-(carboxyamino)imidazole ribonucleotide mutase: purE (SPCG_0055).
(8) 1-(5-Phospho-D-ribosyl)-5-amino-4-imidazolecarboxylate <=> 1-(5'-Phosphoribosyl)-5-amino-4-(N-succinocarboxamide)-imidazole. ATP + 1-(5-Phospho-D-ribosyl)-5-amino-4-imidazolecarboxylate + L-Aspartate <=> ADP + Orthophosphate + 1-(5'-Phosphoribosyl)-5-amino-4-(N-succinocarboxamide)-imidazole (R04591, EC 6.3.2.6). Catalysed by phosphoribosylaminoimidazole-succinocarboxamide synthase: purC (SPCG_0046).
(9) 1-(5'-Phosphoribosyl)-5-amino-4-(N-succinocarboxamide)-imidazole <=> 1-(5'-Phosphoribosyl)-5-amino-4-imidazolecarboxamide. 1-(5'-Phosphoribosyl)-5-amino-4-(N-succinocarboxamide)-imidazole <=> Fumarate + 1-(5'-Phosphoribosyl)-5-amino-4-imidazolecarboxamide (R04559, EC 4.3.2.2). Catalysed by adenylosuccinate lyase: purB (SPCG_0058).
(10) 1-(5'-Phosphoribosyl)-5-amino-4-imidazolecarboxamide => 1-(5'-Phosphoribosyl)-5-formamido-4-imidazolecarboxamide. 10-Formyltetrahydrofolate + 1-(5'-Phosphoribosyl)-5-amino-4-imidazolecarboxamide <=> Tetrahydrofolate + 1-(5'-Phosphoribosyl)-5-formamido-4-imidazolecarboxamide (R04560, EC 2.1.2.3). Catalysed by phosphoribosylaminoimidazolecarboxamide formyltransferase / IMP cyclohydrolase: purH (SPCG_0052).
(11) 1-(5'-Phosphoribosyl)-5-formamido-4-imidazolecarboxamide <=> IMP. IMP + H2O <=> 1-(5'-Phosphoribosyl)-5-formamido-4-imidazolecarboxamide (R01127, EC 3.5.4.10). Catalysed by phosphoribosylaminoimidazolecarboxamide formyltransferase / IMP cyclohydrolase: purH.

Reaction sequence 2
(1) IMP => Xanthosine 5'-phosphate. IMP + NAD+ + H2O <=> Xanthosine 5'-phosphate + NADH + H+ (R01130, EC 1.1.1.205). Catalysed by IMP dehydrogenase: imdH (SPCG_2194).
(2) Xanthosine 5'-phosphate => GMP. ATP + Xanthosine 5'-phosphate + Ammonia <=> AMP + Diphosphate + GMP (R01230, EC 6.3.5.2). Catalysed by GMP synthase (glutamine-hydrolysing): SPCG_1433. Alternatively: ATP + Xanthosine 5'-phosphate + L-Glutamine + H2O <=> AMP + Diphosphate + GMP + L-Glutamate (R01231, EC 6.3.5.2). Catalysed by GMP synthase (glutamine-hydrolysing): SPCG_1433.
(3) GMP <=> GDP. ATP + GMP <=> ADP + GDP (R00332, EC 2.7.4.8). Catalysed by guanylate kinase: gmk (SPCG_1712).
(4) GDP <=> GTP. ATP + GDP <=> ADP + GTP (R00330, EC 2.7.4.6). Catalysed by nucleoside-diphosphate kinase: ndk (SPCG_1923).

Reaction sequence 3
(1) IMP => N6-(1,2-Dicarboxyethyl)-AMP. GTP + IMP + L-Aspartate <=> GDP + Orthophosphate + N6-(1,2-Dicarboxyethyl)-AMP (R01135, EC 6.3.4.4). Catalysed by adenylosuccinate synthase: purA (SPCG_0019).
(2) N6-(1,2-Dicarboxyethyl)-AMP => AMP. N6-(1,2-Dicarboxyethyl)-AMP <=> Fumarate + AMP (R01083, EC 4.3.2.2). Catalysed by adenylosuccinate lyase: purB.
(3) AMP <=> ADP. ATP + AMP <=> 2 ADP (R00127, EC 2.7.4.3). Catalysed by adenylate kinase: adk (SPCG_0239).
(4) ADP <=> ATP. ATP + NDP <=> ADP + Nucleoside triphosphate (R00331, EC 2.7.4.6). Catalysed by nucleoside-diphosphate kinase: ndk.

Reaction sequence 4
(1) ADP => dADP. dADP + Thioredoxin disulfide + H2O <=> Thioredoxin + ADP (R02017, EC 1.17.4.1). Catalysed by ribonucleoside-diphosphate reductase alpha chain: nrdE (SPCG_1118); ribonucleoside-diphosphate reductase beta chain: nrdF (SPCG_1117).
(2) dADP <=> dATP. ATP + dADP <=> ADP + dATP (R01137, EC 2.7.4.6). Catalysed by nucleoside-diphosphate kinase: ndk.
(3) New starting compound: GDP => dGDP. dGDP + Thioredoxin disulfide + H2O <=> GDP + Thioredoxin (R02019, EC 1.17.4.1). Catalysed by ribonucleoside-diphosphate reductase alpha chain: nrdE; ribonucleoside-diphosphate reductase beta chain: nrdF.
(4) dGDP <=> dGTP. ATP + dGDP <=> ADP + dGTP (R01857, EC 2.7.4.6). Catalysed by nucleoside-diphosphate kinase: ndk.
(5) New starting compound: CDP => dCDP. dCDP + Thioredoxin disulfide + H2O <=> Thioredoxin + CDP (R02024, EC 1.17.4.1). Catalysed by ribonucleoside-diphosphate reductase alpha chain: nrdE; ribonucleoside-diphosphate reductase beta chain: nrdF.
(6) dCDP => dCTP. ATP + dCDP <=> ADP + dCTP (R02326, EC 2.7.4.6). Catalysed by nucleoside-diphosphate kinase: ndk.
(7) New starting compound: UDP => dUDP. dUDP + Thioredoxin disulfide + H2O <=> Thioredoxin + UDP (R02018, EC 1.17.4.1). Catalysed by ribonucleoside-diphosphate reductase alpha chain: nrdE; ribonucleoside-diphosphate reductase beta chain: nrdF.
(8) dUDP => dUTP. ATP + dUDP <=> ADP + dUTP (R02331, EC 2.7.4.6). Catalysed by nucleoside-diphosphate kinase: ndk.

Further reactions
Inosine <=> Hypoxanthine. Inosine + Orthophosphate <=> Hypoxanthine + alpha-D-Ribose 1-phosphate (R01863, EC 2.4.2.1). Catalysed by purine-nucleoside phosphorylase: pnp (SPCG_0774); purine-nucleoside phosphorylase: deoD (SPCG_0778).
Guanosine <=> Guanine. Guanosine + Orthophosphate <=> Guanine + alpha-D-Ribose 1-phosphate (R02147, EC 2.4.2.1). Catalysed by purine-nucleoside phosphorylase: pnp; purine-nucleoside phosphorylase: deoD.
D-Ribose 5-phosphate => 5-Phospho-alpha-D-ribose 1-diphosphate. ATP + D-Ribose 5-phosphate <=> AMP + 5-Phospho-alpha-D-ribose 1-diphosphate (R01049, EC 2.7.6.1). Catalysed by ribose-phosphate pyrophosphokinase: prsA (SPCG_0029), SPCG_1184.
1-(5'-Phosphoribosyl)-5-amino-4-imidazolecarboxamide <=> 5-Amino-4-imidazolecarboxyamide. 1-(5'-Phosphoribosyl)-5-amino-4-imidazolecarboxamide + Diphosphate <=> 5-Amino-4-imidazolecarboxyamide + 5-Phospho-alpha-D-ribose 1-diphosphate (R04378, EC 2.4.2.7). Catalysed by adenine phosphoribosyltransferase: apt (SPCG_1563).
Hypoxanthine => IMP. IMP + Diphosphate <=> Hypoxanthine + 5-Phospho-alpha-D-ribose 1-diphosphate (R01132, EC 2.4.2.8). Catalysed by hypoxanthine phosphoribosyltransferase: hgt (SPCG_0011).
Adenine <=> Deoxyadenosine. Deoxyadenosine + Orthophosphate <=> Adenine + 2-Deoxy-D-ribose 1-phosphate (R02557, EC 2.4.2.1). Catalysed by purine-nucleoside phosphorylase: pnp; purine-nucleoside phosphorylase: deoD.
dAMP <=> dADP. ATP + dAMP <=> ADP + dADP (R01547, EC 2.7.4.3). Catalysed by adenylate kinase: adk.
Deoxyinosine <=> Hypoxanthine. Deoxyinosine + Orthophosphate <=> Hypoxanthine + 2-Deoxy-D-ribose 1-phosphate (R02748, EC 2.4.2.1). Catalysed by purine-nucleoside phosphorylase: pnp; purine-nucleoside phosphorylase: deoD.
AMP <=> Adenine. AMP + Diphosphate <=> Adenine + 5-Phospho-alpha-D-ribose 1-diphosphate (R00190, EC 2.4.2.7). Catalysed by adenine phosphoribosyltransferase: apt.
Adenosine <=> Adenine. Adenosine + Orthophosphate <=> Adenine + alpha-D-Ribose 1-phosphate (R01561, EC 2.4.2.1). Catalysed by purine-nucleoside phosphorylase: pnp; purine-nucleoside phosphorylase: deoD.
Xanthine => Xanthosine 5'-phosphate. Xanthosine 5'-phosphate + Diphosphate <=> Xanthine + 5-Phospho-alpha-D-ribose 1-diphosphate (R02142, EC 2.4.2.22, 2.4.2.8). Catalysed by hypoxanthine phosphoribosyltransferase: hgt; xanthine phosphoribosyltransferase: xpt (SPCG_1821).
Xanthosine <=> Xanthine. Xanthosine + Orthophosphate <=> Xanthine + alpha-D-Ribose 1-phosphate (R02297, EC 2.4.2.1). Catalysed by purine-nucleoside phosphorylase: pnp; purine-nucleoside phosphorylase: deoD.
Carbamoyl phosphate => HCO3- + Ammonia. ATP + Ammonia + HCO3- <=> ADP + Carbamoyl phosphate + H2O (R00150, EC 2.7.2.2). Catalysed by carbamate kinase: arcC (SPCG_2120).
P1,P4-Bis(5'-adenosyl)tetraphosphate => ADP. P1,P4-Bis(5'-adenosyl)tetraphosphate + H2O <=> 2 ADP (R00125, EC 3.6.1.41). Catalysed by bis(5'-nucleosyl)-tetraphosphatase (symmetrical): SPCG_1720.
ATP => dATP. ATP + Formate <=> dATP + CO2 + H2O (R11634, EC 1.1.98.6). Catalysed by ribonucleoside-triphosphate reductase (formate): SPCG_0212.
GMP => IMP. IMP + Ammonia + NADP+ <=> GMP + NADPH + H+ (R01134, EC 1.7.1.7). Catalysed by GMP reductase: guaC (SPCG_1054).
Guanine => GMP. GMP + Diphosphate <=> Guanine + 5-Phospho-alpha-D-ribose 1-diphosphate (R01229, EC 2.4.2.22, 2.4.2.8). Catalysed by hypoxanthine phosphoribosyltransferase: hgt; xanthine phosphoribosyltransferase: xpt.
dGTP => dGMP. dGTP + H2O <=> dGMP + Diphosphate (R01855, EC 3.6.1.-). Catalysed by XTP/dITP diphosphohydrolase: SPCG_1853.
dGMP <=> dGDP. ATP + dGMP <=> ADP + dGDP (R02090, EC 2.7.4.8). Catalysed by guanylate kinase: gmk.
N6-Succino-2-amino-2'-deoxyadenylate => dZMP. N6-Succino-2-amino-2'-deoxyadenylate <=> dZMP + Fumarate (R12851, EC 4.3.2.2). Catalysed by adenylosuccinate lyase: purB.
dZMP => dZDP. dZMP + ATP <=> dZDP + ADP (R12852, EC 2.7.4.8). Catalysed by guanylate kinase: gmk.
dZDP => dZTP. dZDP + ATP <=> dZTP + ADP (R12853, EC 2.7.4.6). Catalysed by nucleoside-diphosphate kinase: ndk.
Deoxyguanosine <=> Guanine. Deoxyguanosine + Orthophosphate <=> Guanine + 2-Deoxy-D-ribose 1-phosphate (R01969, EC 2.4.2.1). Catalysed by purine-nucleoside phosphorylase: pnp; purine-nucleoside phosphorylase: deoD.
GTP => Guanosine 3'-diphosphate 5'-triphosphate. ATP + GTP <=> AMP + Guanosine 3'-diphosphate 5'-triphosphate (R00429, EC 2.7.6.5). Catalysed by GTP diphosphokinase / guanosine-3',5'-bis(diphosphate) 3'-diphosphatase: relA (SPCG_1618); GTP pyrophosphokinase: SPCG_1182.
Guanosine 3',5'-bis(diphosphate) <=> GDP. Guanosine 3',5'-bis(diphosphate) + H2O <=> GDP + Diphosphate (R00336, EC 3.1.7.2). Catalysed by GTP diphosphokinase / guanosine-3',5'-bis(diphosphate) 3'-diphosphatase: relA.
GTP => dGTP. GTP + Formate <=> dGTP + CO2 + H2O (R11633, EC 1.1.98.6). Catalysed by ribonucleoside-triphosphate reductase (formate): SPCG_0212.
IDP <=> ITP. ATP + IDP <=> ADP + ITP (R00722, EC 2.7.4.6). Catalysed by nucleoside-diphosphate kinase: ndk.
ITP => IMP. ITP + H2O <=> IMP + Diphosphate (R00720, EC 3.6.1.66). Catalysed by XTP/dITP diphosphohydrolase: SPCG_1853.
ADP-ribose => D-Ribose 5-phosphate. ADP-ribose + H2O <=> AMP + D-Ribose 5-phosphate (R01054, EC 3.6.1.13, 3.6.1.-). Catalysed by ADP-ribose diphosphatase: SPCG_0963.
alpha-D-Ribose 1-phosphate <=> D-Ribose 5-phosphate (R01057, EC 5.4.2.2, 5.4.2.7). Catalysed by phosphoglucomutase: pgm (SPCG_1481); phosphopentomutase: deoB (SPCG_0771).
XTP => Xanthosine 5'-phosphate. XTP + H2O <=> Xanthosine 5'-phosphate + Diphosphate (R02720, EC 3.6.1.66). Catalysed by XTP/dITP diphosphohydrolase: SPCG_1853.
dIDP <=> dITP. ATP + dIDP <=> ADP + dITP (R03530, EC 2.7.4.6). Catalysed by nucleoside-diphosphate kinase: ndk.
dITP => 2'-Deoxyinosine 5'-phosphate. dITP + H2O <=> 2'-Deoxyinosine 5'-phosphate + Diphosphate (R03531, EC 3.6.1.66). Catalysed by XTP/dITP diphosphohydrolase: SPCG_1853.

This pathway is Purine metabolism - Streptococcus pneumoniae CGSP14 (serotype 14).
KEGG pathway spw00230
Class: Metabolism > Nucleotide metabolism

Modules complete in this genome
De novo purine biosynthesis, PRPP + glutamine => IMP (M00048)
Adenine ribonucleotide biosynthesis, IMP => ADP,ATP (M00049)
Guanine ribonucleotide biosynthesis, IMP => GDP,GTP (M00050)
Deoxyribonucleotide biosynthesis, ADP/GDP/CDP/UDP => dATP/dGTP/dCTP/dUTP (M00053)
PRPP biosynthesis, ribose-5P => PRPP (M00005)
